LF82 (PaulineGHG/aucomana): glycolysis IV (plant cytosol)
Organism: an organism or community that the file does not name
8 reactions and 19 genes.

reaction | equation | compartment | EC | gene rule | PMID
enolase | 2-phospho-D-glycerate ⇌ H2O + phosphoenolpyruvate | cytosol | - | (LF82_2028) or (LF82_0562) or (LF82_2027) | -
Pyruvate kinase II | H+ + ADP + phosphoenolpyruvate → pyruvate + ATP | cytosol | - | (LF82_1789) or (LF82_1790) | -
phosphoglycerate mutase gpmB | 2-phospho-D-glycerate ⇌ 3-phospho-D-glycerate | cytosol | - | (LF82_0917) or (LF82_0916) or (LF82_3719) | -
Phosphoglycerate kinase | 3-phospho-D-glycerate + ATP ⇌ 3-phospho-D-glyceroyl phosphate + ADP | cytosol | - | LF82_1630 | -
glyceraldehyde-3-phosphate dehydrogenase c | D-glyceraldehyde 3-phosphate + phosphate + NAD+ ⇌ H+ + 3-phospho-D-glyceroyl phosphate + NADH | cytosol | - | (LF82_0802) or (LF82_0801) | -
6-phosphofructokinase isozyme 2 | β-D-fructofuranose 6-phosphate + ATP → H+ + ADP + β-D-fructose 1,6-bisphosphate | cytosol | - | (LF82_1620) or (LF82_1619) | -
Fructose-bisphosphate aldolase | β-D-fructose 1,6-bisphosphate ⇌ glycerone phosphate + D-glyceraldehyde 3-phosphate | cytosol | - | (LF82_0623) or (LF82_0624) or (LF82_566) or (LF82_2895) or (LF82_538) | -
Triosephosphate isomerase | D-glyceraldehyde 3-phosphate ⇌ glycerone phosphate | cytosol | - | LF82_2292 | -

Genes: LF82_2028, LF82_0562, LF82_2027, LF82_0917, LF82_0916, LF82_3719, LF82_1620, LF82_1619, LF82_0623, LF82_0624, LF82_566, LF82_2895, LF82_538, LF82_0802, LF82_0801, LF82_1789, LF82_1790, LF82_1630, LF82_2292